One subsystem of Path2Models BMID000000140218, a genome-scale metabolic model of Pseudomonas stutzeri (strain ATCC 17588 / DSM 5190 / CCUG 11256 / JCM 5965 / LMG 11199 / NCIMB 11358 / Stanier 221): 4 reactions and 6 genes.
The model assigns no subsystems; reactions are grouped by the KEGG pathway of their KEGG reaction, so a group may be only a fragment of its pathway. Arrows are two-way because the pipeline did not curate directions.

reaction | equation | compartment | EC | gene rule | PMID
dTDP-6-deoxy-L-talose:NADP+ 4-oxidoreductase | H(+) + dTDP-4-dehydro-6-deoxy-L-mannose(2-) + NADPH <=> NADP(+) + dTDP-6-deoxy-beta-L-mannose | intracellular | 1.1.1.133, 1.1.1.134 | PSTAB_0090 or PSTAB_0701 or PSTAB_3333 | -
dTDP-4-dehydro-6-deoxy-D-glucose 3,5-epimerase | dTDP-4-dehydro-6-deoxy-L-mannose(2-) <=> dTDP-4-dehydro-6-deoxy-alpha-D-glucose | intracellular | 5.1.3.13 | PSTAB_0091 | -
dTDPglucose 4,6-hydro-lyase | H2O + dTDP-4-dehydro-6-deoxy-alpha-D-glucose <=> dTDP-alpha-D-glucose | intracellular | 4.2.1.46 | PSTAB_0093 | -
dTTP:alpha-D-glucose-1-phosphate thymidylyltransferase | H(+) + diphosphate(3-) + dTDP-alpha-D-glucose <=> H(+) + dTTP(3-) + alpha-D-glucose 1-phosphate(2-) | intracellular | 2.7.7.24, 2.7.7.33 | PSTAB_0092 | -

Subsystem: Polyketide sugar unit biosynthesis